Putative Transporters in an organism or community that the file does not name
Subsystem of E_coli_E2348_69 (behzadk/ParaGEM), a genome-scale metabolic model of an organism or community that the file does not name. It holds 5 reactions and 4 genes.
The model file names no subsystems; reactions are grouped by the subsystem or pathway that their identifiers have in BiGG, VMH, KEGG or MetaCyc, so a group may be only a fragment of its pathway.

1. D-galactarte transport via proton symport, reversible
   D-Galactarate [extracellular space] + H+ [extracellular space] <-> D-Galactarate [cytosol] + H+ [cytosol]
   Genes: CAS10961_1

2. D-glucarate transport via proton symport, reversible
   D-Glucarate [extracellular space] + H+ [extracellular space] <-> D-Glucarate [cytosol] + H+ [cytosol]
   Genes: CAS10604_1 or CAS10961_1

3. 4-aminobutyrate/glutamate antiport
   4-Aminobutanoate [cytosol] + L-Glutamate [extracellular space] <-> L-Glutamate [cytosol] + 4-Aminobutanoate [extracellular space]
   Genes: CAS09167_1

4. 3-hydroxycinnamic acid transport via proton symport, reversible
   3-hydroxycinnamic acid [extracellular space] + H+ [extracellular space] <-> 3-hydroxycinnamic acid [cytosol] + H+ [cytosol]

5. 3-phenylpropionate transport via proton symport, reversible
   H+ [extracellular space] + Phenylpropanoate [extracellular space] <-> H+ [cytosol] + Phenylpropanoate [cytosol]
   Genes: CAS10367_1

Genes: CAS10961_1, CAS10604_1, CAS09167_1, CAS10367_1